Streptomycin biosynthesis in Gardnerella vaginalis
Subsystem of 2702.493 (emmamglass/bacterialvaginosis_interactions), a genome-scale metabolic model of Gardnerella vaginalis. It holds 3 reactions and 3 genes.
The model file names no subsystems; reactions are grouped by the subsystem or pathway that their identifiers have in BiGG, VMH, KEGG or MetaCyc, so a group may be only a fragment of its pathway.
The model names genes by KEGG entries, such as gvg:HMPREF0421_20264. These are probably homologs, not this organism's own genes.

1. 1D-myo-inositol-3-phosphate lyase (isomerizing), EC 5.5.1.4
   6-O-phosphonato-alpha-D-glucopyranose => Inositol 3-phosphate  (cytosol)
   Genes: gvg:HMPREF0421_20264

2. Myo-Inositol-1(Or 4)-Monophosphatase, EC 3.1.3.25
   H2O + Inositol 3-phosphate => Phosphate + L-Inositol  (cytosol)
   Genes: gvg:HMPREF0421_20796

3. Hexokinase, EC 2.7.1.1, 2.7.1.2
   ATP + D-Glucose <=> ADP + H+ + D-glucose-6-phosphate  (cytosol)
   Genes: gvg:HMPREF0421_20174

Genes: gvg:HMPREF0421_20264, gvg:HMPREF0421_20174, gvg:HMPREF0421_20796